One subsystem of agita_genomic (mishakula-group/Dechloromonas_agitata_GSM), a genome-scale metabolic model of an organism or community that the file does not name: 4 reactions and 3 genes.
The model file names no subsystems; reactions are grouped by the subsystem or pathway that their identifiers have in BiGG, VMH, KEGG or MetaCyc, so a group may be only a fragment of its pathway.

1. 4-(hydroxymethyl)benzenesulfonate:NAD+ oxidoreductase, EC 1.1.1.257
   4-Sulfobenzyl alcohol + NAD-c0 <=> 4-Sulfobenzaldehyde + H+-c0 + NADH-c0  (cytosol)
   Genes: NZ_KI912532_1_1338042_1336603

2. 4-formylbenzenesulfonate:NAD+ oxidoreductase, EC 1.2.1.62
   4-Sulfobenzaldehyde + H2O-c0 + NAD-c0 <=> 4-Sulfobenzoate + 2 H+-c0 + NADH-c0  (cytosol)
   Genes: NZ_KI912532_1_1338042_1336603

3. (3S)-3-Hydroxyacyl-CoA:NAD+ oxidoreductase, EC 1.1.1.35
   (Hydroxymethylphenyl)succinyl-CoA-c0 + NAD-c0 <=> Benzoylsuccinyl-CoA + H+-c0 + NADH-c0  (cytosol)
   Genes: NZ_KI912532_1_2270363_2272231

4. 3-hydroxybenzaldehyde:NAD+ oxidoreductase, EC 1.2.1.28
   3-Hydroxybenzaldehyde + H2O-c0 + NAD-c0 <=> 3-Hydroxybenzoate + 2 H+-c0 + NADH-c0  (cytosol)
   Genes: NZ_KI912532_1_1338042_1336603 or NZ_KI912532_1_1972421_1970919

Subsystem: Toluene degradation